Carotenoid biosynthesis - Achromobacter sp. HNDS-1
KEGG pathway achh00906
Organism: Achromobacter sp. HNDS-1 (Prokaryotes > Bacteria > Betaproteobacteria > Achromobacter)
Derived from the reference map by orthology, which does not show that the pathway is active here.
Only part of this genome's gene assignments is listed here.
Class: Metabolism > Metabolism of terpenoids and polyketides

[Reactions]
Geranylgeranyl diphosphate => Prephytoene diphosphate. 2 Geranylgeranyl diphosphate <=> Diphosphate + Prephytoene diphosphate (R02065, EC 2.5.1.32). Catalysed by 15-cis-phytoene synthase: hpnD (ABFG95_03760).
Prephytoene diphosphate => 15-cis-Phytoene. Prephytoene diphosphate <=> Diphosphate + 15-cis-Phytoene (R04218, EC 2.5.1.32). Catalysed by 15-cis-phytoene synthase: hpnD.
Prephytoene diphosphate => 15-cis-Phytoene. Prephytoene diphosphate <=> all-trans-Phytoene + Diphosphate (R07270, EC 2.5.1.32). Catalysed by 15-cis-phytoene synthase: hpnD.
